AGORA2 Lactobacillus equicursoris DSM 19284: Fructose and mannose metabolism
Organism: Lactobacillus equicursoris DSM 19284
8 reactions and 7 genes.
Reactions are grouped by the subsystem they have in other AGORA2 strains.

1. D-Fructose 1-Phosphate D-Glyceraldehyde-3-Phosphate-Lyase (FBA2), EC 4.1.2.13
   D-Fructose 1-phosphate <-> Dihydroxyacetone phosphate + D-Glyceraldehyde  (cytoplasm)
   Genes: BN147_RS06995

2. Hexokinase (D-Mannose:ATP) (HEX4), EC 2.7.1.1, 2.7.1.7
   ATP + D-Mannose -> ADP + H+ + D-Mannose 6-phosphate  (cytoplasm)

3. Mannose-6-Phosphate Isomerase (MAN6PI), EC 5.3.1.8
   D-Mannose 6-phosphate <-> D-Fructose 6-phosphate  (cytoplasm)
   Genes: BN147_RS02945

4. D-Fructose-6-phosphate D-erythrose-4-phosphate-lyase (F6PE4PL), EC 4.1.2.22
   D-Fructose 6-phosphate + phosphate -> Acetyl phosphate + D-Erythrose 4-phosphate + H2O  (cytoplasm)
   Genes: BN147_RS10850

5. mannitol-1-phosphate 5-dehydrogenase (M1PD), EC 1.1.1.17
   D-Mannitol 1-phosphate + NAD+ <-> D-Fructose 6-phosphate + H+ + NADH  (cytoplasm)
   Genes: BN147_RS06390

6. Phosphomannomutase (PMANM), EC 5.4.2.8
   D-Mannose 1-phosphate <-> D-Mannose 6-phosphate  (cytoplasm)
   Genes: BN147_RS03255

7. Hexokinase (D-Fructose:ATP) (HEX7), EC 2.7.1.1, 2.7.1.4
   ATP + D-Fructose -> ADP + D-Fructose 6-phosphate + H+  (cytoplasm)
   Genes: BN147_RS02940

8. Alpha-galactosidase (EC 3.2.1.22) (MANA4)
   H2O + mannotriose (beta-1,4) <-> D-Galactose + Melibiose  (cytoplasm)
   Genes: BN147_RS08940

Genes: BN147_RS10850, BN147_RS06995, BN147_RS02940, BN147_RS06390, BN147_RS02945, BN147_RS08940, BN147_RS03255